AGORA2 Escherichia coli AA86: Cell wall biosynthesis
Organism: Escherichia coli AA86
39 reactions and 39 genes.

1. R07384 (CDPEAS)
   CMP + 2 H+ + Plasmenylethanolamine ⇌ 1-Alkenyl-2-acylglycerol + CDP-ethanolamine(1-)  (cytosol)
   Genes: WP_000964131.1 or ECAA86_RS20655

2. Ethanolamine ammonia-lyase (ETHAAL), EC 4.3.1.7
   Ethanolamine → Acetaldehyde + Ammonium  (cytosol)
   Genes: (ECAA86_RS09930 or WP_000769961.1) or (WP_000372329.1 or ECAA86_RS09935) or (WP_000423735.1 or ECAA86_RS15885)

3. Ethanolamine phosphorylase (ETHAP), EC 4.99.1.-
   Ethanolamine + phosphate → (2-Aminoethyl)phosphonate + Hydrogen peroxide  (cytosol)
   Genes: ECAA86_RS05520

4. glucosamine-1-phosphate N-acetyltransferase (G1PACT), EC 2.3.1.157
   Acetyl-CoA + D-Glucosamine 1-phosphate → N-Acetyl-D-glucosamine 1-phosphate + CoA + H+  (cytosol)
   Genes: 1004153.3.4057_5_4.peg

5. glutamine synthetase (uaaAgld) (GLNSP1), EC 6.3.1.2
   ATP + Ammonium + Undecaprenyl-diphospho-N-acetylmuramoyl-(N-acetylglucosamine)-L-alanyl-D-glutamyl-L-lysyl-D-alanyl-D-alanine → ADP + H+ + phosphate + Undecaprenyl-diphospho-N-acetylmuramoyl-(N-acetylglucosamine)-L-alanyl-D-glutaminyl-L-lysyl-D-alanyl-D-alanine  (cytosol)
   Genes: ECAA86_RS02775

6. 3-hydroxybutyryl-CoA dehydrogenase (HBCD), EC 1.1.1.157
   3-hydroxyadipyl-CoA + NAD+ → 2 H+ + NADH + 3-Oxoadipyl-CoA  (cytosol)

7. Hexadecanoyl(palmitoyl)-glycerol-3-phosphate O-acyltransferase (HDG3PACT)
   Glycerol 3-phosphate + fa6coa,Iso-C16:0 CoA Isohexadecanoyl-CoA ⇌ 1-hexadecanoyl-sn-glycerol 3-phosphate + CoA  (cytosol)
   Genes: (WP_001272796.1 or ECAA86_RS01910) or (ECAA86_RS16080 and ECAA86_RS06900)

8. phosphoglucosamine mutase (PGAMT), EC 5.4.2.10
   D-Glucosamine 1-phosphate ⇌ D-Glucosamine 6-phosphate  (cytosol)
   Genes: 1004153.3.3405_3.peg

9. Stearoyl-glycerol-3-phosphate O-acyltransferase (SGAT)
   Glycerol 3-phosphate + Stearoyl-CoA (n-C18:0CoA) → 1-octadecanoyl-sn-glycerol 3-phosphate + CoA  (cytosol)
   Genes: (ECAA86_RS01910 or WP_001272796.1) or (ECAA86_RS16080 and ECAA86_RS06900)

10. Tetradecanoyl-CoA(myristoyl)-glycerol-3-phosphate O-acyltransferase (TDG3PACT)
   Glycerol 3-phosphate + Tetradecanoyl-CoA (n-C14:0CoA) ⇌ 1-tetradecanoyl-sn-glycerol 3-phosphate + CoA  (cytosol)
   Genes: (ECAA86_RS01910 or WP_001272796.1) or (ECAA86_RS16080 and ECAA86_RS06900)

11. dTDP-4-amino-4,6-dideoxy-D-glucose transaminase (TDPAGTA), EC 2.6.1.59
   dTDP-4-dehydro-6-deoxy-alpha-D-glucose(2-) + L-glutamate → 2-Oxoglutarate + dTDP-4-amino-4,6-dideoxy-D-galactose  (cytosol)
   Genes: ECAA86_RS03255

12. dTDP-4-amino-4,6-dideoxy-D-glucose acetyltransferase (TDPADGAT), EC 2.3.1.210
   Acetyl-CoA + dTDP-4-amino-4,6-dideoxy-D-galactose → CoA + dTDP-4-acetamido-4,6-dideoxy-D-galactose + H+  (cytosol)
   Genes: ECAA86_RS03260

13. DTDP-4-Dehydrorhamnose 3, 5-Epimerase (TDPDRE), EC 5.1.3.13
   dTDP-4-dehydro-6-deoxy-alpha-D-glucose(2-) → dTDP-4-dehydro-6-deoxy-L-mannose(2-)  (cytosol)
   Genes: ECAA86_RS11610 or WP_001100780.1

14. myristoyl-lipoteichoic acid synthesis (n=24), linked, N-acetylglucosamine substituted (TECA5S140), EC 2.7.8.-
   Myristoyllipoteichoic acid (n=24), linked, unsubstituted + 24 UDP-N-acetyl-alpha-D-glucosamine(2-) ⇌ 24 H+ + Myristoyllipoteichoic acid (n=24), linked, N-acetyl-D-glucosamine + 24 UDP  (cytosol)
   Genes: ECAA86_RS03290

15. palmitoyl-lipoteichoic acid synthesis (n=24), linked, N-acetylglucosamine substituted (TECA5S160), EC 2.7.8.-
   Palmitoyllipoteichoic acid (n=24), linked, unsubstituted + 24 UDP-N-acetyl-alpha-D-glucosamine(2-) ⇌ 24 H+ + Palmitoyllipoteichoic acid (n=24), linked, N-acetyl-D-glucosamine + 24 UDP  (cytosol)
   Genes: ECAA86_RS03290

16. stearoyl-lipoteichoic acid synthesis (n=24), linked, N-acetylglucosamine substituted (TECA5S180), EC 2.7.8.-
   Stearoyllipoteichoic acid (n=24), linked, unsubstituted + 24 UDP-N-acetyl-alpha-D-glucosamine(2-) ⇌ 24 H+ + Stearoyllipoteichoic acid (n=24), linked, N-acetyl-D-glucosamine + 24 UDP  (cytosol)
   Genes: ECAA86_RS03290

17. anteisopentadecanoyl-lipoteichoic acid synthesis (n=24), linked, N-acetylglucosamine substituted (TECA5SAI15), EC 2.7.8.-
   Anteisopentadecanoyllipoteichoic acid (n=24), linked, unsubstituted + 24 UDP-N-acetyl-alpha-D-glucosamine(2-) ⇌ Anteisopentadecanoyllipoteichoic acid (n=24), linked, N-acetyl-D-glucosamine + 24 H+ + 24 UDP  (cytosol)
   Genes: ECAA86_RS03290

18. anteisoheptadecanoyl-lipoteichoic acid synthesis (n=24), linked, N-acetylglucosamine substituted (TECA5SAI17), EC 2.7.8.-
   Anteisoheptadecanoyllipoteichoic acid (n=24), linked, unsubstituted + 24 UDP-N-acetyl-alpha-D-glucosamine(2-) ⇌ Anteisoheptadecanoyllipoteichoic acid (n=24), linked, N-acetyl-D-glucosamine + 24 H+ + 24 UDP  (cytosol)
   Genes: ECAA86_RS03290

19. isotetradecanoyl-lipoteichoic acid synthesis (n=24), linked, N-acetylglucosamine substituted (TECA5SI14), EC 2.7.8.-
   Isotetradecanoyllipoteichoic acid (n=24), linked, unsubstituted + 24 UDP-N-acetyl-alpha-D-glucosamine(2-) ⇌ 24 H+ + Isotetradecanoyllipoteichoic acid (n=24), linked, N-acetyl-D-glucosamine + 24 UDP  (cytosol)
   Genes: ECAA86_RS03290

20. isopentadecanoyl-lipoteichoic acid synthesis (n=24), linked, N-acetylglucosamine substituted (TECA5SI15), EC 2.7.8.-
   Isopentadecanoyllipoteichoic acid (n=24), linked, unsubstituted + 24 UDP-N-acetyl-alpha-D-glucosamine(2-) ⇌ 24 H+ + Isopentadecanoyllipoteichoic acid (n=24), linked, N-acetyl-D-glucosamine + 24 UDP  (cytosol)
   Genes: ECAA86_RS03290

21. isohexadecanoyl-lipoteichoic acid synthesis (n=24), linked, N-acetylglucosamine substituted (TECA5SI16), EC 2.7.8.-
   Isohexadecanoyllipoteichoic acid (n=24), linked, unsubstituted + 24 UDP-N-acetyl-alpha-D-glucosamine(2-) ⇌ 24 H+ + Isohexadecanoyllipoteichoic acid (n=24), linked, N-acetyl-D-glucosamine + 24 UDP  (cytosol)
   Genes: ECAA86_RS03290

22. isoheptadecanoyl-lipoteichoic acid synthesis (n=24), linked, N-acetylglucosamine substituted (TECA5SI17), EC 2.7.8.-
   Isoheptadecanoyllipoteichoic acid (n=24), linked, unsubstituted + 24 UDP-N-acetyl-alpha-D-glucosamine(2-) ⇌ 24 H+ + Isoheptadecanoyllipoteichoic acid (n=24), linked, N-acetyl-D-glucosamine + 24 UDP  (cytosol)
   Genes: ECAA86_RS03290

23. UDP-N-acetylenolpyruvoylglucosamine reductase (UAPGR), EC 1.1.1.158
   H+ + NADPH + UDP-N-acetyl-3-O-(1-carboxyvinyl)-D-glucosamine → NADP+ + UDP-N-acetylmuramate  (cytosol)
   Genes: ECAA86_RS02255 or WP_001016656.1

24. UDP-N-acetylmuramoyl-L-alanine synthetase (UAMAS), EC 6.3.2.8
   L-alanine + ATP + UDP-N-acetylmuramate → ADP + H+ + phosphate + UDP-N-acetylmuramoyl-L-alanine  (cytosol)
   Genes: ECAA86_RS20635 or (WP_000030925.1 or WP_000919226.1)

25. UDP-N-acetylmuramoyl-L-alanyl-D-glutamate synthetase (UAMAGS), EC 6.3.2.9
   ATP + D-Glutamate + UDP-N-acetylmuramoyl-L-alanine → ADP + H+ + phosphate + UDP-N-acetylmuramoyl-L-alanyl-D-glutamate  (cytosol)
   Genes: ECAA86_RS20650

26. UDP-N-acetylmuramoyl-L-alanyl-D-glutamate:L-lysine ligase (AMAGLL)
   ATP + L-lysine + UDP-N-acetylmuramoyl-L-alanyl-D-glutamate ⇌ ADP + H+ + phosphate + UDP-N-acetylmuramoyl-L-alanyl-alpha-D-glutamyl-L-lysine  (cytosol)
   Genes: WP_000192747.1 or ECAA86_RS07770

27. UDP-N-acetylmuramoyl-L-alanyl-D-glutamyl-meso-2,6-diaminopimelate synthetase (UAAGDS), EC 6.3.2.13
   meso-2,6-Diaminoheptanedioate + ATP + UDP-N-acetylmuramoyl-L-alanyl-D-glutamate → ADP + H+ + phosphate + UDP-N-acetylmuramoyl-L-alanyl-D-gamma-glutamyl-meso-2,6-diaminopimelate  (cytosol)
   Genes: ECAA86_RS20665

28. UDP-N-acetylmuramoyl-L-alanyl-D-glutamyl-meso-2,6-diaminopimeloyl-D-alanyl-D-alanine synthetase (UGMDDS), EC 6.3.2.15
   D-Alanyl-D-alanine + ATP + UDP-N-acetylmuramoyl-L-alanyl-D-gamma-glutamyl-meso-2,6-diaminopimelate → ADP + H+ + phosphate + UDP-N-acetylmuramoyl-L-alanyl-D-glutamyl-meso-2,6-diaminopimeloyl-D-alanyl-D-alanine  (cytosol)

29. phospho-N-acetylmuramoyl-pentapeptide-transferase (meso-2,6-diaminopimelate) (PAPPT3), EC 2.7.8.13
   Undecaprenyl phosphate + UDP-N-acetylmuramoyl-L-alanyl-D-glutamyl-meso-2,6-diaminopimeloyl-D-alanyl-D-alanine → Undecaprenyl-diphospho-N-acetylmuramoyl-L-alanyl-D-glutamyl-meso-2,6-diaminopimeloyl-D-alanyl-D-alanine + UMP  (cytosol)
   Genes: WP_000964131.1 or ECAA86_RS20655

30. UDP-N-acetylglucosamine-N-acetylmuramyl-(pentapeptide)pyrophosphoryl-undecaprenol N-acetylglucosamine transferase (UAGPT3), EC 2.4.1.227
   UDP-N-acetyl-alpha-D-glucosamine(2-) + Undecaprenyl-diphospho-N-acetylmuramoyl-L-alanyl-D-glutamyl-meso-2,6-diaminopimeloyl-D-alanyl-D-alanine → H+ + Undecaprenyl-diphospho-N-acetylmuramoyl-(N-acetylglucosamine)-L-ala-D-glu-meso-2,6-diaminopimeloyl-D-ala-D-ala + UDP  (cytosol)
   Genes: ECAA86_RS20640 or WP_000016564.1

31. glutamine synthetase (uaagmda) (GLNSP3), EC 6.3.1.2
   ATP + Ammonium + Undecaprenyl-diphospho-N-acetylmuramoyl-(N-acetylglucosamine)-L-ala-D-glu-meso-2,6-diaminopimeloyl-D-ala-D-ala → ADP + H+ + phosphate + Undecaprenyl-diphospho-N-acetylmuramoyl-(N-acetylglucosamine)-L-alanyl-D-glutaminyl-meso-2,6-diaminopimeloyl-D-alanyl-D-alanine  (cytosol)
   Genes: ECAA86_RS02775

32. Peptidoglycan subunit synthesis (PEPGLY)
   Peptidoglycan polymer (n-1 subunits) + H+ + Undecaprenyl-diphospho-N-acetylmuramoyl-(N-acetylglucosamine)-L-ala-D-glu-meso-2,6-diaminopimeloyl-D-ala-D-ala → Peptidoglycan polymer (n subunits) + CO2 + Undecaprenyl diphosphate  (cytosol)
   Genes: ECAA86_RS05425 or ECAA86_RS20355

33. undecaprenyl-diphosphatase (UDCPDP), EC 3.6.1.27
   H2O + Undecaprenyl diphosphate → H+ + phosphate + Undecaprenyl phosphate  (cytosol)
   Genes: WP_001305111.1 or WP_000892317.1 or ECAA86_RS06910

34. UDP-N-acetylglucosamine:undecaprenylphosphate N-acetylglucosamine -1-phosphate transferase (ACGAMT), EC 2.7.8.33
   UDP-N-acetyl-alpha-D-glucosamine(2-) + Undecaprenyl phosphate → UMP + Undecaprenyl diphospho N-acetyl-glucosamine  (cytosol)
   Genes: ECAA86_RS03290

35. phospho-N-acetylmuramoyl-pentapeptide-transferase (gamma-glutamate) (PAPPT2), EC 2.7.8.13
   UDP-N-acetylmuramoyl-L-alanyl-gamma-D-glutamyl-L-lysyl-D-alanyl-D-alanine + Undecaprenyl phosphate → Undecaprenyl-diphospho-N-acetylmuramoyl-L-alanyl-gamma-D-glutamyl-L-lysyl-D-alanyl-D-alanine + UMP  (cytosol)
   Genes: ECAA86_RS20655 or WP_000964131.1

36. UDP-N-acetylglucosamine-N-acetylmuramyl-(pentapeptide)pyrophosphoryl-undecaprenol N-acetylglucosamine transferase (UAGPT2), EC 2.4.1.227
   Undecaprenyl-diphospho-N-acetylmuramoyl-L-alanyl-gamma-D-glutamyl-L-lysyl-D-alanyl-D-alanine + UDP-N-acetyl-alpha-D-glucosamine(2-) → H+ + Undecaprenyl-diphospho-N-acetylmuramoyl-(N-acetylglucosamine)-L-alanyl-gamma-D-glutamyl-L-lysyl-D-alanyl-D-alanine + UDP  (cytosol)
   Genes: ECAA86_RS20640 or WP_000016564.1

37. glutamine synthetase (uaaGgla) (GLNSP2), EC 6.3.1.2
   ATP + Ammonium + Undecaprenyl-diphospho-N-acetylmuramoyl-(N-acetylglucosamine)-L-alanyl-gamma-D-glutamyl-L-lysyl-D-alanyl-D-alanine → ADP + H+ + phosphate + Undecaprenyl-diphospho-N-acetylmuramoyl-(N-acetylglucosamine)-L-alanyl-D-isoglutaminyl-L-lysyl-D-alanyl-D-alanine  (cytosol)
   Genes: ECAA86_RS02775

38. Undecaprenyl diphosphate synthase (UDCPDPS), EC 2.5.1.31
   Farnesyl diphosphate + 8 Isopentenyl diphosphate → 8 Diphosphate + Undecaprenyl diphosphate  (cytosol)
   Genes: ECAA86_RS20220

39. URFGTT, EC 2.1.1.-
   2-Octaprenyl-6-methoxy-1,4-benzoquinone + S-Adenosyl-L-methionine → 2-Octaprenyl-3-methyl-6-methoxy-1,4-benzoquinone + S-Adenosyl-L-homocysteine + H+  (cytosol)
   Genes: 1004153.3.4170_13.peg

Genes: ECAA86_RS03290, WP_000192747.1, ECAA86_RS07770, WP_000964131.1, ECAA86_RS20655, ECAA86_RS09930, WP_000769961.1, WP_000372329.1, ECAA86_RS09935, WP_000423735.1, ECAA86_RS15885, ECAA86_RS05520, 1004153.3.4057_5_4.peg, ECAA86_RS02775, WP_001272796.1, ECAA86_RS01910, ECAA86_RS16080, ECAA86_RS06900, ECAA86_RS05425, ECAA86_RS20355, 1004153.3.3405_3.peg, ECAA86_RS03260, ECAA86_RS03255, ECAA86_RS11610, WP_001100780.1, ECAA86_RS20665, ECAA86_RS20640, WP_000016564.1, ECAA86_RS20650, ECAA86_RS20635, WP_000030925.1, WP_000919226.1, ECAA86_RS02255, WP_001016656.1, WP_001305111.1, WP_000892317.1, ECAA86_RS06910, ECAA86_RS20220, 1004153.3.4170_13.peg